Nucleotide Metabolism in an organism or community that the file does not name
Subsystem of lane121s003980_megahit (franciscozorrilla/soil_auxo), a genome-scale metabolic model of an organism or community that the file does not name. It holds 5 reactions and 4 genes.
The model file names no subsystems; reactions are grouped by the subsystem or pathway that their identifiers have in BiGG, VMH, KEGG or MetaCyc, so a group may be only a fragment of its pathway.

- AMP + Inorganic triphosphate ⇌ ADP + Diphosphate in the cytosol. Adenylate kinase (Inorganic triphosphate) (EC 2.7.4.3), encoded by k141_81_flag_1_multi_267_9451_len_58505_20.
- CMP + H2O + H+ → Ammonium + UMP in the cytosol. CMP deaminase (EC 3.5.4.12), encoded by k141_91_flag_0_multi_246_0000_len_229253_57.
- ATP + Ammonium + UTP → ADP + CTP + 2 H+ + Phosphate in the cytosol. CTP synthase  NH3 (EC 6.3.4.2), encoded by k141_16_flag_0_multi_265_9762_len_279124_155.
- 5-Methylcytosine + H2O + H+ → Ammonium + Thymine in the cytosol. 5-Methylcytosine aminohydrolase (EC 3.5.4.1), encoded by k141_76_flag_0_multi_290_5316_len_14999_6.
- DTTP + NAD+ ⇌ DTDP + NADP+ + H+ in the cytosol. NAD kinase dTTP, no gene assigned.